VITAMIN B2 METABOLISM in an organism or community that the file does not name
Subsystem of reduced_model_S22 (LewisLabUCSD/iCHO3K), a genome-scale metabolic model of an organism or community that the file does not name. It holds 3 reactions and 3 genes.

- 4 H+ + o2 + 4 iron (fe2+) -> 2 h2o + 4 iron (fe3+) in the cytosol. Ferroxidase (EC 1.16.3.1), encoded by Heph.
- h2o + fmn c17h19n4o9p -> phosphate + riboflavin c17h20n4o6 in the cytosol. acid phosphatase (FMN) (EC 3.1.3.102, 3.1.3.2), encoded by Acp1.
- atp c10h12n5o13p3 + riboflavin c17h20n4o6 -> H+ + adp c10h12n5o10p2 + fmn c17h19n4o9p in the cytosol. riboflavin kinase (EC 2.7.1.26), encoded by Rfk.

Genes: Acp1, Heph, Rfk